GintestinalisAssemblageBGS (maureencarey/paradigm): Methionine Metabolism
Organism: an organism or community that the file does not name
5 reactions and 6 genes.
The model file names no subsystems; reactions are grouped by the subsystem or pathway that their identifiers have in BiGG, VMH, KEGG or MetaCyc, so a group may be only a fragment of its pathway.

- L-methionine-R-sulfoxide + Reduced thioredoxin -> H2O + L-Methionine + Oxidized thioredoxin in the cytoplasm. L-methionine-R-sulfoxide reductase (EC 1.8.4.13, 1.8.4.11, 1.8.4.14), encoded by GL50581_2781-t26_1-p1 or GL50581_3084-t26_1-p1.
- ATP + H2O + L-Methionine -> S-Adenosyl-L-methionine + Phosphate + Diphosphate in the cytoplasm. Methionine adenosyltransferase (EC 2.5.1.6), encoded by GL50581_2980-t26_1-p1.
- S-Adenosyl-L-methionine + 2 3 Carboxy 3 aminopropyl L histidine -> S-Adenosyl-L-homocysteine + 2 3 Carboxy 3 methylammonio propyl L histidine + H+ in the cytoplasm. Diphthine synthase (EC 2.1.1.98), encoded by GL50581_425-t26_1-p1.
- S-Adenosyl-L-homocysteine + H2O -> Adenine + S-Ribosyl-L-homocysteine in the cytoplasm. S-adenosylhomocysteine nucleosidase (EC 3.2.2.9), encoded by GL50581_123-t26_1-p1 or GL50581_587-t26_1-p1.
- L-Methionine Sulfoxide + Reduced thioredoxin -> H2O + L-Methionine + Oxidized thioredoxin in the cytoplasm. L-methionine-S-oxide reductase (EC 1.8.4.13, 1.8.4.11, 1.8.4.14), encoded by GL50581_2781-t26_1-p1.